One subsystem of Gut microbiome atlas model msp_1476, a genome-scale metabolic model of Haemophilus pittmaniae (metagenomic species pangenome msp_1476): 10 reactions.
The model file names no subsystems; reactions are grouped by the subsystem or pathway that their identifiers have in BiGG, VMH, KEGG or MetaCyc, so a group may be only a fragment of its pathway.

1. ATP:D-ribose 5-phosphotransferase, EC 2.7.1.15
   ATP + D-Ribose => ADP + ribose-5-phosphate  (cytosol)

2. ATP:D-ribose-5-phosphate pyrophosphotransferase, EC 2.7.6.1
   ATP + ribose-5-phosphate => AMP + PRPP  (cytosol)

3. D-Ribose-5-phosphate ketol-isomerase, EC 5.3.1.6
   ribose-5-phosphate <=> D-Ribulose5-phosphate  (cytosol)

4. D-Ribulose-5-phosphate 3-epimerase, EC 5.1.3.1
   D-Ribulose5-phosphate <=> D-Xylulose5-phosphate  (cytosol)

5. 2-Deoxy-D-ribose-5-phosphate acetaldehyde-lyase, EC 4.1.2.4
   deoxyribose-5-phosphate <=> Acetaldehyde + Glyceraldehyde3-phosphate  (cytosol)

6. Sedoheptulose-7-phosphate:D-glyceraldehyde-3-phosphate, EC 2.2.1.2
   Glyceraldehyde3-phosphate + Sedoheptulose7-phosphate <=> D-fructose-6-phosphate + D-Erythrose4-phosphate  (cytosol)

7. beta-D-Glucose:NAD+ 1-oxoreductase, EC 1.1.1.47
   NAD + beta-D-Glucose <=> NADH + H+ + Gluconolactone  (cytosol)

8. beta-D-Glucose:NADP+ 1-oxoreductase, EC 1.1.1.47
   NADP + beta-D-Glucose <=> NADPH + H+ + Gluconolactone  (cytosol)

9. beta-D-Glucose-6-phosphate:NADP+ 1-oxoreductase, EC 1.1.1.49
   NADP + beta-D-Glucose 6-phosphate <=> NADPH + H+ + 6-phospho-D-glucono-1-5-lactone  (cytosol)

10. glycerate kinase, EC 2.7.1.31
   ATP + Glycerate => ADP + 2-Phospho-D-glycerate  (cytosol)

Subsystem: Pentose phosphate pathway